Taurine and hypotaurine metabolism - Candidatus Endolissoclinum faulkneri L5
KEGG pathway efk00430
Organism: Candidatus Endolissoclinum faulkneri L5 (Prokaryotes > Bacteria > Alphaproteobacteria > Endolissoclinum)
Projected from a reference pathway through KEGG orthologs, so not all of it need apply to this organism.
Class: Metabolism > Metabolism of other amino acids

Reactions
  L-Glutamate => 2-Oxoglutarate. L-Glutamate + NAD+ + H2O <=> 2-Oxoglutarate + Ammonia + NADH + H+ (R00243, EC 1.4.1.2). Catalysed by glutamate dehydrogenase: gdhA (P856_413).
  L-Alanine <=> Pyruvate. L-Alanine + NAD+ + H2O <=> Pyruvate + Ammonia + NADH + H+ (R00396, EC 1.4.1.1). Catalysed by alanine dehydrogenase: ald (P856_676).
